One subsystem of Generic genome-scale metabolic model of Homo sapiens (QuantitativeBiology/ai-hackathon-humangem), a genome-scale metabolic model of Homo sapiens: 4018 reactions and 538 genes (part 16 of 22).

- (9Z,12Z,15Z,18Z,21Z)-TPA [lysosome] → (9Z,12Z,15Z,18Z,21Z)-TPA [cytosol]. transport of (9Z,12Z,15Z,18Z,21Z)-TPA (cytosol to lysosome), no gene assigned.
- 10,13,16,19-docosatetraenoic acid [lysosome] → 10,13,16,19-docosatetraenoic acid [cytosol]. transport of 10,13,16,19-docosatetraenoic acid (cytosol to lysosome), no gene assigned.
- (10Z,13Z,16Z)-docosatrienoic acid [lysosome] → (10Z,13Z,16Z)-docosatrienoic acid [cytosol]. transport of 10,13,16-docosatriynoic acid (cytosol to lysosome), no gene assigned.
- 12,15,18,21-tetracosatetraenoic acid [lysosome] → 12,15,18,21-tetracosatetraenoic acid [cytosol]. transport of 12,15,18,21-tetracosatetraenoic acid (cytosol to lysosome), no gene assigned.
- 13,16,19-docosatrienoic acid [lysosome] → 13,16,19-docosatrienoic acid [cytosol]. transport of 13,16,19-docosatrienoic acid (cytosol to lysosome), no gene assigned.
- 7-palmitoleic acid [lysosome] → 7-palmitoleic acid [cytosol]. transport of 7-palmitoleic acid (cytosol to lysosome), no gene assigned.
- 8,11-eicosadienoic acid [lysosome] → 8,11-eicosadienoic acid [cytosol]. transport of 8,11-eicosadienoic acid (cytosol to lysosome), no gene assigned.
- 9-eicosenoic acid [lysosome] → 9-eicosenoic acid [cytosol]. transport of 9-eicosenoic acid (cytosol to lysosome), no gene assigned.
- 9-heptadecylenic acid [lysosome] → 9-heptadecylenic acid [cytosol]. transport of 9-heptadecylenic acid (cytosol to lysosome), no gene assigned.
- adrenic acid [lysosome] → adrenic acid [cytosol]. transport of adrenic acid (cytosol to lysosome), no gene assigned.
- arachidonate [lysosome] → arachidonate [cytosol]. transport of arachidonate (cytosol to lysosome), no gene assigned.
- behenic acid [lysosome] → behenic acid [cytosol]. transport of behenic acid (cytosol to lysosome), no gene assigned.
- ATP [cytosol] + behenic acid [cytosol] + H2O [cytosol] → ADP [cytosol] + behenic acid [extracellular] + H+ [cytosol] + Pi [cytosol]. transport of behenic acid (cytosol to extracellular), no gene assigned.
- behenic acid [extracellular] → behenic acid [cytosol]. transport of behenic acid (cytosol to extracellular), encoded by SLC27A6 or FABP3 or SLC27A1 or CD36 or SLC27A3 or FABP2 or FABP1 or FABP7 or FABP5 or SLC27A4 or FABP6 or FABP4 or FABP12 or FABP9.
- cerotic acid [lysosome] → cerotic acid [cytosol]. transport of cerotic acid (cytosol to lysosome), no gene assigned.
- ATP [cytosol] + cerotic acid [cytosol] + H2O [cytosol] → ADP [cytosol] + cerotic acid [extracellular] + H+ [cytosol] + Pi [cytosol]. transport of cerotic acid (cytosol to extracellular), encoded by ABCA1.
- cerotic acid [extracellular] → cerotic acid [cytosol]. transport of cerotic acid (cytosol to extracellular), encoded by SLC27A6 or FABP3 or SLC27A1 or CD36 or SLC27A3 or FABP2 or FABP1 or FABP7 or FABP5 or SLC27A4 or FABP6 or FABP4 or FABP12 or FABP9.
- cis-cetoleic acid [lysosome] → cis-cetoleic acid [cytosol]. transport of cis-cetoleic acid (cytosol to lysosome), no gene assigned.
- ATP [cytosol] + cis-cetoleic acid [cytosol] + H2O [cytosol] → ADP [cytosol] + cis-cetoleic acid [extracellular] + H+ [cytosol] + Pi [cytosol]. transport of cis-cetoleic acid (cytosol to extracellular), encoded by ABCA1.
- cis-cetoleic acid [extracellular] → cis-cetoleic acid [cytosol]. transport of cis-cetoleic acid (cytosol to extracellular), encoded by SLC27A6 or FABP3 or SLC27A1 or CD36 or SLC27A3 or FABP2 or FABP1 or FABP7 or FABP5 or SLC27A4 or FABP6 or FABP4 or FABP12 or FABP9.
- cis-erucic acid [lysosome] → cis-erucic acid [cytosol]. transport of cis-erucic acid (cytosol to lysosome), no gene assigned.
- ATP [cytosol] + cis-erucic acid [cytosol] + H2O [cytosol] → ADP [cytosol] + cis-erucic acid [extracellular] + H+ [cytosol] + Pi [cytosol]. transport of cis-erucic acid (cytosol to extracellular), no gene assigned.
- cis-erucic acid [extracellular] → cis-erucic acid [cytosol]. transport of cis-erucic acid (cytosol to extracellular), encoded by SLC27A6 or FABP3 or SLC27A1 or CD36 or SLC27A3 or FABP2 or FABP1 or FABP7 or FABP5 or SLC27A4 or FABP6 or FABP4 or FABP12 or FABP9.
- cis-gondoic acid [lysosome] → cis-gondoic acid [cytosol]. transport of cis-gondoic acid (cytosol to lysosome), no gene assigned.
- ATP [cytosol] + cis-gondoic acid [cytosol] + H2O [cytosol] → ADP [cytosol] + cis-gondoic acid [extracellular] + H+ [cytosol] + Pi [cytosol]. transport of cis-gondoic acid (cytosol to extracellular), no gene assigned.
- cis-gondoic acid [extracellular] → cis-gondoic acid [cytosol]. transport of cis-gondoic acid (cytosol to extracellular), encoded by SLC27A6 or FABP3 or SLC27A1 or CD36 or SLC27A3 or FABP2 or FABP1 or FABP7 or FABP5 or SLC27A4 or FABP6 or FABP4 or FABP12 or FABP9.
- ATP [cytosol] + cis-gondoic acid [extracellular] + H2O [cytosol] → ADP [cytosol] + cis-gondoic acid [cytosol] + H+ [cytosol] + Pi [cytosol]. Transport of 11-Cis-Eicosenoate, Active, encoded by SLC27A5 or SLC27A6 or SLC27A1 or SLC27A2 or SLC27A3 or SLC27A4. PMID 16868315, 17901542, 16357361, 17495600.
- cis-vaccenic acid [lysosome] → cis-vaccenic acid [cytosol]. transport of cis-vaccenic acid (cytosol to lysosome), no gene assigned.
- ATP [cytosol] + cis-vaccenic acid [cytosol] + H2O [cytosol] → ADP [cytosol] + cis-vaccenic acid [extracellular] + H+ [cytosol] + Pi [cytosol]. transport of cis-vaccenic acid (cytosol to extracellular), encoded by ABCA1.
- cis-vaccenic acid [extracellular] → cis-vaccenic acid [cytosol]. transport of cis-vaccenic acid (cytosol to extracellular), encoded by SLC27A6 or FABP3 or SLC27A1 or CD36 or SLC27A3 or FABP2 or FABP1 or FABP7 or FABP5 or SLC27A4 or FABP6 or FABP4 or FABP12 or FABP9.
- DHA [lysosome] → DHA [cytosol]. transport of DHA (cytosol to lysosome), no gene assigned.
- ATP [cytosol] + DHA [cytosol] + H2O [cytosol] → ADP [cytosol] + DHA [extracellular] + H+ [cytosol] + Pi [cytosol]. transport of DHA (cytosol to extracellular), encoded by ABCA1.
- DHA [extracellular] → DHA [cytosol]. transport of DHA (cytosol to extracellular), encoded by SLC27A6 or FABP3 or SLC27A1 or CD36 or SLC27A3 or FABP2 or FABP1 or FABP7 or FABP5 or SLC27A4 or FABP6 or FABP4 or FABP12 or FABP9.
- DHA [extracellular] + Na+ [extracellular] → DHA [cytosol] + Na+ [cytosol]. transport of DHA (cytosol to extracellular) (EC 6.2.1.-), encoded by SLC27A6 or SLC27A1 or SLC27A3 or SLC27A4.
- dihomo-gamma-linolenate [lysosome] → dihomo-gamma-linolenate [cytosol]. transport of dihomo-gamma-linolenate (cytosol to lysosome), no gene assigned.
- DPA [lysosome] → DPA [cytosol]. transport of DPA (cytosol to lysosome), no gene assigned.
- ATP [cytosol] + DPA [cytosol] + H2O [cytosol] → ADP [cytosol] + DPA [extracellular] + H+ [cytosol] + Pi [cytosol]. transport of DPA (cytosol to extracellular), encoded by ABCA1.
- DPA [extracellular] → DPA [cytosol]. transport of DPA (cytosol to extracellular), encoded by SLC27A6 or FABP3 or SLC27A1 or CD36 or SLC27A3 or FABP2 or FABP1 or FABP7 or FABP5 or SLC27A4 or FABP6 or FABP4 or FABP12 or FABP9.
- eicosanoate [lysosome] → eicosanoate [cytosol]. transport of eicosanoate (cytosol to lysosome), no gene assigned.
- ATP [cytosol] + eicosanoate [cytosol] + H2O [cytosol] → ADP [cytosol] + eicosanoate [extracellular] + H+ [cytosol] + Pi [cytosol]. transport of eicosanoate (cytosol to extracellular), no gene assigned.
- eicosanoate [extracellular] → eicosanoate [cytosol]. transport of eicosanoate (cytosol to extracellular), encoded by SLC27A6 or FABP3 or SLC27A1 or CD36 or SLC27A3 or FABP2 or FABP1 or FABP7 or FABP5 or SLC27A4 or FABP6 or FABP4 or FABP12 or FABP9.
- ATP [cytosol] + CoA [cytosol] + eicosanoate [extracellular] → AMP [cytosol] + eicosanoyl-CoA [cytosol] + PPi [cytosol]. Uptake of Arachidate, no gene assigned. PMID 10518211, 20086080, 12856180, 26635907.
- eicosanoyl-CoA [cytosol] ⇌ eicosanoyl-CoA [peroxisome]. Fatty Acid Intracellular Transport, no gene assigned.
- eicosanoate [extracellular] + Na+ [extracellular] → eicosanoate [cytosol] + Na+ [cytosol]. transport of eicosanoate (cytosol to extracellular) (EC 6.2.1.-), encoded by SLC27A6 or SLC27A1 or SLC27A3 or SLC27A4.
- elaidate [lysosome] → elaidate [cytosol]. transport of elaidate (cytosol to lysosome), no gene assigned.
- ATP [cytosol] + elaidate [cytosol] + H2O [cytosol] → ADP [cytosol] + elaidate [extracellular] + H+ [cytosol] + Pi [cytosol]. transport of elaidate (cytosol to extracellular), no gene assigned. PMID 16858612.
- elaidate [extracellular] → elaidate [cytosol]. transport of elaidate (cytosol to extracellular), encoded by SLC27A6 or FABP3 or SLC27A1 or CD36 or SLC27A3 or FABP2 or FABP1 or FABP7 or FABP5 or SLC27A4 or FABP6 or FABP4 or FABP12 or FABP9. PMID 12856180, 12883891, 11023036, 1554704, 18021224, 4553030, 793184, 8725559, 8781017, 12739169.
- EPA [lysosome] → EPA [cytosol]. transport of EPA (cytosol to lysosome), no gene assigned.
- ATP [cytosol] + EPA [cytosol] + H2O [cytosol] → ADP [cytosol] + EPA [extracellular] + H+ [cytosol] + Pi [cytosol]. transport of EPA (cytosol to extracellular), encoded by ABCA1.
- EPA [extracellular] → EPA [cytosol]. transport of EPA (cytosol to extracellular), encoded by SLC27A6 or FABP3 or SLC27A1 or CD36 or SLC27A3 or FABP2 or FABP1 or FABP7 or FABP5 or SLC27A4 or FABP6 or FABP4 or FABP12 or FABP9.
- EPA [cytosol] ⇌ EPA [nucleus]. transport of EPA (cytosol to nucleus), no gene assigned.
- EPA [cytosol] ⇌ EPA [endoplasmic reticulum]. transport of EPA (cytosol to endoplasmic reticulum), no gene assigned.
- EPA [cytosol] ⇌ EPA [peroxisome]. transport of EPA (cytosol to peroxisome), no gene assigned.
- EPA + H+ + NADPH + O2 → (18R)-HEPE + H2O + NADP+ in the cytosol. prostaglandin-endoperoxide synthase (EPA) (EC 1.14.99.1), encoded by PTGS2 or PTGS1.
- (18R)-HEPE [cytosol] + ATP [cytosol] + H2O [cytosol] → (18R)-HEPE [extracellular] + ADP [cytosol] + H+ [cytosol] + Pi [cytosol]. Transport (ATP-Dependent) into Extracellular Space (EC 7.6.2.2), encoded by ABCC1 or ABCC4. PMID 18353444, 23945567.
- gamma-linolenate [lysosome] → gamma-linolenate [cytosol]. transport of gamma-linolenate (cytosol to lysosome), no gene assigned.
- heneicosanoic acid [lysosome] → heneicosanoic acid [cytosol]. transport of heneicosanoic acid (cytosol to lysosome), no gene assigned.
- ATP [cytosol] + H2O [cytosol] + heneicosanoic acid [cytosol] → ADP [cytosol] + H+ [cytosol] + heneicosanoic acid [extracellular] + Pi [cytosol]. transport of heneicosanoic acid (cytosol to extracellular), no gene assigned.
- heneicosanoic acid [extracellular] → heneicosanoic acid [cytosol]. transport of heneicosanoic acid (cytosol to extracellular), encoded by SLC27A6 or FABP3 or SLC27A1 or CD36 or SLC27A3 or FABP2 or FABP1 or FABP7 or FABP5 or SLC27A4 or FABP6 or FABP4 or FABP12 or FABP9.
- lauric acid [lysosome] → lauric acid [cytosol]. transport of lauric acid (cytosol to lysosome), no gene assigned.
- ATP [cytosol] + H2O [cytosol] + lauric acid [cytosol] → ADP [cytosol] + H+ [cytosol] + lauric acid [extracellular] + Pi [cytosol]. transport of lauric acid (cytosol to extracellular), encoded by NAE1 or AP1G1 or CA5A. PMID 16858612.
- lauric acid [extracellular] → lauric acid [cytosol]. transport of lauric acid (cytosol to extracellular), encoded by SLC27A6 or FABP3 or SLC27A1 or CD36 or SLC27A3 or FABP2 or FABP1 or FABP7 or FABP5 or SLC27A4 or FABP6 or FABP4 or FABP12 or FABP9. PMID 12856180, 12883891, 11023036, 1554704, 18021224, 4553030, 793184, 8725559, 8781017, 12739169.
- lignocerate [lysosome] → lignocerate [cytosol]. transport of lignocerate (cytosol to lysosome), no gene assigned.
- ATP [cytosol] + H2O [cytosol] + lignocerate [cytosol] → ADP [cytosol] + H+ [cytosol] + lignocerate [extracellular] + Pi [cytosol]. transport of lignocerate (cytosol to extracellular), no gene assigned. PMID 16858612.
- lignocerate [extracellular] → lignocerate [cytosol]. transport of lignocerate (cytosol to extracellular), encoded by SLC27A6 or FABP3 or SLC27A1 or CD36 or SLC27A3 or FABP2 or FABP1 or FABP7 or FABP5 or SLC27A4 or FABP6 or FABP4 or FABP12 or FABP9. PMID 12856180, 12883891, 11023036, 1554704, 18021224, 4553030, 793184, 8725559, 8781017, 12739169.
- lignocerate [extracellular] + Na+ [extracellular] → lignocerate [cytosol] + Na+ [cytosol]. transport of lignocerate (cytosol to extracellular) (EC 6.2.1.-), encoded by SLC27A6 or SLC27A3 or SLC27A4.
- ATP [cytosol] + CoA [cytosol] + lignocerate [extracellular] → AMP [cytosol] + PPi [cytosol] + tetracosanoyl-CoA [cytosol]. Lignocerate Transport by FATP, encoded by SLC27A1 or SLC27A2.
- tetracosanoyl-CoA [cytosol] ⇌ tetracosanoyl-CoA [peroxisome]. transport of tetracosanoyl-CoA (cytosol to peroxisome), encoded by ABCD1.
- ATP [cytosol] + H2O [cytosol] + tetracosanoyl-CoA [cytosol] → ADP [cytosol] + H+ [cytosol] + Pi [cytosol] + tetracosanoyl-CoA [peroxisome]. transport of lignocericyl-CoA from cytosol to peroxisome, encoded by ABCD1 and ABCD2. PMID 17039367, 11248239, 18854420.
- linoleate [lysosome] → linoleate [cytosol]. transport of linoleate (cytosol to lysosome), no gene assigned.
- ATP [cytosol] + H2O [cytosol] + linoleate [cytosol] → ADP [cytosol] + H+ [cytosol] + linoleate [extracellular] + Pi [cytosol]. transport of linoleate (cytosol to extracellular), no gene assigned. PMID 16858612.
- linoleate [extracellular] → linoleate [cytosol]. transport of linoleate (cytosol to extracellular), encoded by SLC27A6 or FABP3 or SLC27A1 or CD36 or SLC27A3 or FABP2 or FABP1 or FABP7 or FABP5 or SLC27A4 or FABP6 or FABP4 or FABP12 or FABP9. PMID 12883891, 12856180, 11023036, 1554704, 18021224, 4553030, 793184, 8725559, 8781017, 12739169.
- ATP [cytosol] + CoA [cytosol] + linoleate [extracellular] → AMP [cytosol] + linoleoyl-CoA [cytosol] + PPi [cytosol]. Uptake of Linoleic Acid, encoded by SLC27A4. PMID 10518211, 20086080, 12856180, 26635907.
- linoleoyl-CoA [cytosol] ⇌ linoleoyl-CoA [endoplasmic reticulum]. Transport Reaction (EC 2.3.1.15), no gene assigned. PMID 17466261.
- ATP [cytosol] + H2O [cytosol] + linoleoyl-CoA [cytosol] → ADP [cytosol] + H+ [cytosol] + linoleoyl-CoA [peroxisome] + Pi [cytosol]. transport of linoleoyl-CoA (cytosol to peroxisome), encoded by IDH3G or PDZD4 or ABCD1 or PNCK or SRPK3 or BCAP31. PMID 18619829.
- linolenate [lysosome] → linolenate [cytosol]. transport of linolenate (cytosol to lysosome), no gene assigned.
- margaric acid [lysosome] → margaric acid [cytosol]. transport of margaric acid (cytosol to lysosome), no gene assigned.
- ATP [cytosol] + H2O [cytosol] + margaric acid [cytosol] → ADP [cytosol] + H+ [cytosol] + margaric acid [extracellular] + Pi [cytosol]. transport of margaric acid (cytosol to extracellular), no gene assigned.
- margaric acid [extracellular] → margaric acid [cytosol]. transport of margaric acid (cytosol to extracellular), encoded by SLC27A6 or FABP3 or SLC27A1 or CD36 or SLC27A3 or FABP2 or FABP1 or FABP7 or FABP5 or SLC27A4 or FABP6 or FABP4 or FABP12 or FABP9.
- mead acid [lysosome] → mead acid [cytosol]. transport of mead acid (cytosol to lysosome), no gene assigned.
- ATP [cytosol] + H2O [cytosol] + mead acid [cytosol] → ADP [cytosol] + H+ [cytosol] + mead acid [extracellular] + Pi [cytosol]. transport of mead acid (cytosol to extracellular), no gene assigned.
- mead acid [extracellular] → mead acid [cytosol]. transport of mead acid (cytosol to extracellular), encoded by SLC27A6 or FABP3 or SLC27A1 or CD36 or SLC27A3 or FABP2 or FABP1 or FABP7 or FABP5 or SLC27A4 or FABP6 or FABP4 or FABP12 or FABP9.
- myristic acid [lysosome] → myristic acid [cytosol]. transport of myristic acid (cytosol to lysosome), no gene assigned.
- ATP [cytosol] + H2O [cytosol] + myristic acid [cytosol] → ADP [cytosol] + H+ [cytosol] + myristic acid [extracellular] + Pi [cytosol]. transport of myristic acid (cytosol to extracellular), no gene assigned. PMID 16858612.
- myristic acid [extracellular] → myristic acid [cytosol]. transport of myristic acid (cytosol to extracellular), encoded by SLC27A6 or FABP3 or SLC27A1 or CD36 or SLC27A3 or FABP2 or FABP1 or FABP7 or FABP5 or SLC27A4 or FABP6 or FABP4 or FABP12 or FABP9. PMID 12856180, 12883891, 11023036, 1554704, 18021224, 4553030, 793184, 8725559, 8781017, 12739169.
- ATP [cytosol] + CoA [cytosol] + myristic acid [extracellular] → AMP [cytosol] + myristoyl-CoA [cytosol] + PPi [cytosol]. Uptake of Hexadecanoate, no gene assigned. PMID 10518211, 20086080, 12856180, 26635907.
- nervonic acid [lysosome] → nervonic acid [cytosol]. transport of nervonic acid (cytosol to lysosome), no gene assigned.
- ATP [cytosol] + H2O [cytosol] + nervonic acid [cytosol] → ADP [cytosol] + H+ [cytosol] + nervonic acid [extracellular] + Pi [cytosol]. transport of nervonic acid (cytosol to extracellular), no gene assigned.
- nervonic acid [extracellular] → nervonic acid [cytosol]. transport of nervonic acid (cytosol to extracellular), encoded by SLC27A6 or FABP3 or SLC27A1 or CD36 or SLC27A3 or FABP2 or FABP1 or FABP7 or FABP5 or SLC27A4 or FABP6 or FABP4 or FABP12 or FABP9.
- Na+ [extracellular] + nervonic acid [extracellular] → Na+ [cytosol] + nervonic acid [cytosol]. transport of nervonic acid (cytosol to extracellular) (EC 6.2.1.-), encoded by SLC27A6 or SLC27A1 or SLC27A3 or SLC27A4.
- ATP [cytosol] + H2O [cytosol] + nervonic acid [extracellular] → ADP [cytosol] + H+ [cytosol] + nervonic acid [cytosol] + Pi [cytosol]. Transport of 15-Tetracosenoate, Diffusion, encoded by SLC27A5 or SLC27A6 or SLC27A1 or SLC27A2 or SLC27A3 or SLC27A4. PMID 16868315, 17901542, 16357361, 17495600.
- nonadecylic acid [lysosome] → nonadecylic acid [cytosol]. transport of nonadecylic acid (cytosol to lysosome), no gene assigned.
- ATP [cytosol] + H2O [cytosol] + nonadecylic acid [cytosol] → ADP [cytosol] + H+ [cytosol] + nonadecylic acid [extracellular] + Pi [cytosol]. transport of nonadecylic acid (cytosol to extracellular), encoded by ABCA1.
- nonadecylic acid [extracellular] → nonadecylic acid [cytosol]. transport of nonadecylic acid (cytosol to extracellular), encoded by SLC27A6 or FABP3 or SLC27A1 or CD36 or SLC27A3 or FABP2 or FABP1 or FABP7 or FABP5 or SLC27A4 or FABP6 or FABP4 or FABP12 or FABP9.
- oleate [lysosome] → oleate [cytosol]. transport of oleate (cytosol to lysosome), no gene assigned.
- ATP [cytosol] + H2O [cytosol] + oleate [cytosol] → ADP [cytosol] + H+ [cytosol] + oleate [extracellular] + Pi [cytosol]. transport of oleate (cytosol to extracellular), encoded by ABCA1. PMID 16858612.
- oleate [extracellular] → oleate [cytosol]. transport of oleate (cytosol to extracellular), encoded by SLC27A6 or FABP3 or SLC27A1 or CD36 or SLC27A3 or FABP2 or FABP1 or FABP7 or FABP5 or SLC27A4 or FABP6 or FABP4 or FABP12 or FABP9. PMID 12883891, 12856180, 11023036, 1554704, 18021224, 4553030, 793184, 8725559, 8781017, 12739169.
- ATP [cytosol] + CoA [cytosol] + oleate [extracellular] → AMP [cytosol] + oleoyl-CoA [cytosol] + PPi [cytosol]. Uptake of Octadecenoate, encoded by SLC27A4. PMID 10518211, 20086080, 12856180, 26635907.
- oleoyl-CoA [cytosol] ⇌ oleoyl-CoA [peroxisome]. Fatty Acid Intracellular Transport, no gene assigned.
- oleoyl-CoA [cytosol] ⇌ oleoyl-CoA [mitochondria]. Postulated Transport Reaction (EC 2.3.1.86), no gene assigned.
- Na+ [extracellular] + oleate [extracellular] → Na+ [cytosol] + oleate [cytosol]. transport of oleate (cytosol to extracellular) (EC 6.2.1.-), encoded by SLC27A6 or SLC27A1 or SLC27A3 or SLC27A4.
- omega-3-arachidonic acid [lysosome] → omega-3-arachidonic acid [cytosol]. transport of omega-3-arachidonic acid (cytosol to lysosome), no gene assigned.
- ATP [cytosol] + H2O [cytosol] + omega-3-arachidonic acid [cytosol] → ADP [cytosol] + H+ [cytosol] + omega-3-arachidonic acid [extracellular] + Pi [cytosol]. transport of omega-3-arachidonic acid (cytosol to extracellular), no gene assigned.
- omega-3-arachidonic acid [extracellular] → omega-3-arachidonic acid [cytosol]. transport of omega-3-arachidonic acid (cytosol to extracellular), encoded by SLC27A6 or FABP3 or SLC27A1 or CD36 or SLC27A3 or FABP2 or FABP1 or FABP7 or FABP5 or SLC27A4 or FABP6 or FABP4 or FABP12 or FABP9.
- palmitate [lysosome] → palmitate [cytosol]. transport of palmitate (cytosol to lysosome), no gene assigned.
- palmitolate [lysosome] → palmitolate [cytosol]. transport of palmitolate (cytosol to lysosome), no gene assigned.
- pentadecylic acid [lysosome] → pentadecylic acid [cytosol]. transport of pentadecylic acid (cytosol to lysosome), no gene assigned.
- ATP [cytosol] + H2O [cytosol] + pentadecylic acid [cytosol] → ADP [cytosol] + H+ [cytosol] + pentadecylic acid [extracellular] + Pi [cytosol]. transport of pentadecylic acid (cytosol to extracellular), no gene assigned.
- pentadecylic acid [extracellular] → pentadecylic acid [cytosol]. transport of pentadecylic acid (cytosol to extracellular), encoded by SLC27A6 or FABP3 or SLC27A1 or CD36 or SLC27A3 or FABP2 or FABP1 or FABP7 or FABP5 or SLC27A4 or FABP6 or FABP4 or FABP12 or FABP9.
- physeteric acid [lysosome] → physeteric acid [cytosol]. transport of physeteric acid (cytosol to lysosome), no gene assigned.
- ATP [cytosol] + H2O [cytosol] + physeteric acid [cytosol] → ADP [cytosol] + H+ [cytosol] + physeteric acid [extracellular] + Pi [cytosol]. transport of physeteric acid (cytosol to extracellular), encoded by ABCA1.
- physeteric acid [extracellular] → physeteric acid [cytosol]. transport of physeteric acid (cytosol to extracellular), encoded by SLC27A6 or FABP3 or SLC27A1 or CD36 or SLC27A3 or FABP2 or FABP1 or FABP7 or FABP5 or SLC27A4 or FABP6 or FABP4 or FABP12 or FABP9.
- stearate [lysosome] → stearate [cytosol]. transport of stearate (cytosol to lysosome), no gene assigned.
- ATP [cytosol] + H2O [cytosol] + stearate [cytosol] → ADP [cytosol] + H+ [cytosol] + Pi [cytosol] + stearate [extracellular]. transport of stearate (cytosol to extracellular), encoded by ABCA1. PMID 16858612.
- stearate [extracellular] → stearate [cytosol]. transport of stearate (cytosol to extracellular), encoded by SLC27A6 or FABP3 or SLC27A1 or CD36 or SLC27A3 or FABP2 or FABP1 or FABP7 or FABP5 or SLC27A4 or FABP6 or FABP4 or FABP12 or FABP9. PMID 12883891, 12856180, 11023036, 1554704, 18021224, 4553030, 793184, 8725559, 8781017, 12739169.
- Na+ [extracellular] + stearate [extracellular] → Na+ [cytosol] + stearate [cytosol]. transport of stearate (cytosol to extracellular) (EC 6.2.1.-), encoded by SLC27A1 or SLC27A3 or SLC27A4.
- ATP [cytosol] + CoA [cytosol] + stearate [extracellular] → AMP [cytosol] + PPi [cytosol] + stearoyl-CoA [cytosol]. Uptake of Octadecanoate (N-C18:0), no gene assigned. PMID 10518211, 20086080, 12856180, 26635907.
- stearoyl-CoA [cytosol] ⇌ stearoyl-CoA [peroxisome]. Fatty Acid Intracellular Transport (EC 2.4.3.7), no gene assigned.
- ATP [cytosol] + H2O [cytosol] + stearoyl-CoA [cytosol] → ADP [cytosol] + H+ [cytosol] + Pi [cytosol] + stearoyl-CoA [peroxisome]. transport of stearoyl-CoA from cytosol to peroxisomes, encoded by ABCD1. PMID 10856709, 9063439, 11257506.
- stearidonic acid [lysosome] → stearidonic acid [cytosol]. transport of stearidonic acid (cytosol to lysosome), encoded by SLC27A5.
- ATP [cytosol] + H2O [cytosol] + stearidonic acid [cytosol] → ADP [cytosol] + H+ [cytosol] + Pi [cytosol] + stearidonic acid [extracellular]. transport of stearidonic acid (cytosol to extracellular), no gene assigned.
- stearidonic acid [extracellular] → stearidonic acid [cytosol]. transport of stearidonic acid (cytosol to extracellular), encoded by SLC27A6 or FABP3 or SLC27A1 or CD36 or SLC27A3 or FABP2 or FABP1 or FABP7 or FABP5 or SLC27A4 or FABP6 or FABP4 or FABP12 or FABP9.
- tricosanoic acid [lysosome] → tricosanoic acid [cytosol]. transport of tricosanoic acid (cytosol to lysosome), no gene assigned.
- ATP [cytosol] + H2O [cytosol] + tricosanoic acid [cytosol] → ADP [cytosol] + H+ [cytosol] + Pi [cytosol] + tricosanoic acid [extracellular]. transport of tricosanoic acid (cytosol to extracellular), encoded by ABCA1.
- tricosanoic acid [extracellular] → tricosanoic acid [cytosol]. transport of tricosanoic acid (cytosol to extracellular), encoded by SLC27A6 or FABP3 or SLC27A1 or CD36 or SLC27A3 or FABP2 or FABP1 or FABP7 or FABP5 or SLC27A4 or FABP6 or FABP4 or FABP12 or FABP9.
- tridecylic acid [lysosome] → tridecylic acid [cytosol]. transport of tridecylic acid (cytosol to lysosome), no gene assigned.
- ATP [cytosol] + H2O [cytosol] + tridecylic acid [cytosol] → ADP [cytosol] + H+ [cytosol] + Pi [cytosol] + tridecylic acid [extracellular]. transport of tridecylic acid (cytosol to extracellular), encoded by ABCA1.
- tridecylic acid [extracellular] → tridecylic acid [cytosol]. transport of tridecylic acid (cytosol to extracellular), encoded by SLC27A6 or FABP3 or SLC27A1 or CD36 or SLC27A3 or FABP2 or FABP1 or FABP7 or FABP5 or SLC27A4 or FABP6 or FABP4 or FABP12 or FABP9.
- ximenic acid [lysosome] → ximenic acid [cytosol]. transport of ximenic acid (cytosol to lysosome), no gene assigned.
- ATP [cytosol] + H2O [cytosol] + ximenic acid [cytosol] → ADP [cytosol] + H+ [cytosol] + Pi [cytosol] + ximenic acid [extracellular]. transport of ximenic acid (cytosol to extracellular), no gene assigned.
- ximenic acid [extracellular] → ximenic acid [cytosol]. transport of ximenic acid (cytosol to extracellular), encoded by SLC27A6 or FABP3 or SLC27A1 or CD36 or SLC27A3 or FABP2 or FABP1 or FABP7 or FABP5 or SLC27A4 or FABP6 or FABP4 or FABP12 or FABP9.
- 2-phospho-D-glycerate [extracellular] ⇌ 2-phospho-D-glycerate [cytosol]. Transport of 2-Phospho-D-Glycerate, no gene assigned.
- phosphocholine [extracellular] ⇌ phosphocholine [cytosol]. Transport of Choline Phosphate, no gene assigned.
- phosphocholine [cytosol] ⇌ phosphocholine [Golgi apparatus]. transport of phosphocholine (cytosol to Golgi apparatus), no gene assigned.
- phosphocholine [cytosol] ⇌ phosphocholine [lysosome]. transport of phosphocholine (cytosol to lysosome), no gene assigned.
- phosphocholine [cytosol] ⇌ phosphocholine [nucleus]. Choline Phosphate Intracellular Transport, no gene assigned.
- L-cystathionine [extracellular] ⇌ L-cystathionine [cytosol]. Transport of Cystine, no gene assigned.
- L-cystathionine [cytosol] ⇌ L-cystathionine [mitochondria]. transport of L-cystathionine (cytosol to mitochondria), no gene assigned.
- DHAP [extracellular] ⇌ DHAP [cytosol]. Transport of Dihydroxyacetone Phosphate, no gene assigned.
- DHAP [cytosol] ⇌ DHAP [peroxisome]. transport of DHAP (cytosol to peroxisome), encoded by PXMP2. PMID 17045662, 19352492. PXMP2 forms a non-selective pore in the peroxisomal membrane; Pxmp2-/- mice keep part of this permeability (PMID:19352492)
- dimethylglycine [extracellular] ⇌ dimethylglycine [cytosol]. Transport of Dimethylglycine, no gene assigned.
- dimethylglycine [cytosol] ⇌ dimethylglycine [mitochondria]. transport of dimethylglycine (cytosol to mitochondria), no gene assigned.
- fumarate [extracellular] ⇌ fumarate [cytosol]. Transport of Fumarate, no gene assigned.
- fumarate [cytosol] + Pi [mitochondria] → fumarate [mitochondria] + Pi [cytosol]. transport of fumarate (cytosol to mitochondria), encoded by SLC25A10.
- sn-glycerol-3-PC [extracellular] ⇌ sn-glycerol-3-PC [cytosol]. Transport of Glycerophosphocholine, no gene assigned.
- glucuronate [extracellular] ⇌ glucuronate [cytosol]. Transport of D-Glucuronate, no gene assigned.
- glucuronate [cytosol] → glucuronate [endoplasmic reticulum]. transport of glucuronate (cytosol to endoplasmic reticulum), no gene assigned.
- glucuronate [cytosol] + H+ [cytosol] ⇌ glucuronate [lysosome] + H+ [lysosome]. transport of glucuronate (cytosol to lysosome), encoded by SLC17A5.
- xanthine [extracellular] ⇌ xanthine [cytosol]. Transport of Xanthine, no gene assigned.
- xanthine [cytosol] ⇌ xanthine [peroxisome]. transport of xanthine (cytosol to peroxisome), encoded by PXMP2. PMID 19352492. PXMP2 forms a non-selective pore in the peroxisomal membrane; Pxmp2-/- mice keep part of this permeability (PMID:19352492)
- xanthosine-5-phosphate [extracellular] ⇌ xanthosine-5-phosphate [cytosol]. Transport of XMP, no gene assigned.
- xanthosine [extracellular] ⇌ xanthosine [cytosol]. Transport of Xanthosine, no gene assigned.
- 3-phospho-D-glycerate [extracellular] ⇌ 3-phospho-D-glycerate [cytosol]. Transport of 3-Phospho-D-Glycerate, no gene assigned.
- 3-phospho-D-glycerate [cytosol] ⇌ 3-phospho-D-glycerate [mitochondria]. transport of 3-phospho-D-glycerate (cytosol to mitochondria), no gene assigned. PMID 4358819.
- UDP-glucuronate [extracellular] ⇌ UDP-glucuronate [cytosol]. Transport of UDP-Glucuronate, no gene assigned.
- UDP-glucuronate [cytosol] + UDP-N-acetylglucosamine [cytosol] → 2 H+ [cytosol] + hyaluronan biosynthesis, precursor 1 [extracellular] + 2 UDP [cytosol]. hyaluronan synthase (UDP-glucuronate) (EC 2.4.1.212), encoded by HAS3 or HAS1 or HAS2.
- hyaluronan biosynthesis, precursor 1 [extracellular] + UDP-glucuronate [cytosol] + UDP-N-acetylglucosamine [cytosol] → 2 H+ [cytosol] + hyaluronate [extracellular] + 2 UDP [cytosol]. hyaluronan synthase (hyaluronan biosynthesis, precursor 1) (EC 2.4.1.212), encoded by HAS3 or HAS1 or HAS2.
- hyaluronate [extracellular] → hyaluronate [lysosome]. transport of hyaluronate (extracellular to lysosome), no gene assigned.
- sn-glycerol-3-phosphate [extracellular] ⇌ sn-glycerol-3-phosphate [cytosol]. Transport of Glycerophosphoric Acid, no gene assigned.
- sn-glycerol-3-phosphate [cytosol] ⇌ sn-glycerol-3-phosphate [peroxisome]. transport of sn-glycerol-3-phosphate (cytosol to peroxisome), encoded by PXMP2. PMID 17045662, 19352492. PXMP2 forms a non-selective pore in the peroxisomal membrane; Pxmp2-/- mice keep part of this permeability (PMID:19352492)
- Pi [mitochondria] + sn-glycerol-3-phosphate [cytosol] → Pi [cytosol] + sn-glycerol-3-phosphate [mitochondria]. transport of sn-glycerol-3-phosphate (cytosol to mitochondria), no gene assigned. PMID 12811562.
- sn-glycerol-3-phosphate [cytosol] → sn-glycerol-3-phosphate [mitochondria]. transport of sn-glycerol-3-phosphate (cytosol to mitochondria), no gene assigned.
- Glycerol 2-Phosphate ⇌ sn-glycerol-3-phosphate in the cytosol. Formation of Glycerol-3-Phosphate (EC 3.1.1.4), no gene assigned. PMID 182119, 3829393.
- nicotinate ribonucleotide [extracellular] ⇌ nicotinate ribonucleotide [cytosol]. Transport of Nicotinate D-Ribonucleotide, no gene assigned.
- nicotinate ribonucleotide [cytosol] ⇌ nicotinate ribonucleotide [nucleus]. transport of nicotinate ribonucleotide (cytosol to nucleus), no gene assigned.
- orotidine-5-phosphate [extracellular] ⇌ orotidine-5-phosphate [cytosol]. Transport of Orotidylic Acid, no gene assigned.
- ATP [cytosol] + H2O [cytosol] + heme [cytosol] → ADP [cytosol] + H+ [cytosol] + heme [extracellular] + Pi [cytosol]. Heme Transport by ABCg2, encoded by ABCG2.
- ATP [cytosol] + H2O [cytosol] + taurocholate [extracellular] → ADP [cytosol] + H+ [cytosol] + Pi [cytosol] + taurocholate [cytosol]. Bile Acid Transport by ABCa8, encoded by ABCA8.
- argininosuccinate [cytosol] → argininosuccinate [extracellular]. Transport of L-Arginosuccinic Acid, no gene assigned.
- Na+ [cytosol] + O-propanoylcarnitine [cytosol] → Na+ [extracellular] + O-propanoylcarnitine [extracellular]. Transport of O-Propanoylcarnitine, encoded by SLC22A5.
- O-propanoylcarnitine [cytosol] ⇌ O-propanoylcarnitine [extracellular]. Transport of O-Propanoylcarnitine, Sodium Symport, no gene assigned.
- azelaic acid [cytosol] ⇌ azelaic acid [extracellular]. Transport of Azelaic Acid (C08261, Azelate), Extracellular, no gene assigned.
- 3-Methyl-Thio-Propionate [cytosol] → 3-Methyl-Thio-Propionate [extracellular]. Secretion of 3-Methyl-Thio-Propionate (EC 3.1.1.3), no gene assigned. PMID 3899101, 3085650, 1770796, 3689352.
- (9E)-octadecenoylcarnitine [cytosol] + Na+ [cytosol] ⇌ (9E)-octadecenoylcarnitine [extracellular] + Na+ [extracellular]. Transport of Elaidic Carnitine, Sodium Symport (EC 3.1.1.4), no gene assigned.
- (9E)-octadecenoylcarnitine [cytosol] ⇌ (9E)-octadecenoylcarnitine [extracellular]. Transport of Elaidic Carnitine by Diffusion, no gene assigned.
- H+ [cytosol] + Phenyllactate [cytosol] ⇌ H+ [extracellular] + Phenyllactate [extracellular]. Transport of Phenyl Lactate (EC 3.1.1.4), no gene assigned.
- 21-hydroxypregnenolone [cytosol] + ATP [cytosol] + H2O [cytosol] → 21-hydroxypregnenolone [extracellular] + ADP [cytosol] + H+ [cytosol] + Pi [cytosol]. Transport of 21-Hydroxypregnenolone, Active Transport (EC 3.1.1.4), no gene assigned.
- 21-hydroxypregnenolone [cytosol] ⇌ 21-hydroxypregnenolone [extracellular]. Transport of 21-Hydroxypregnenolone, Diffusion (EC 3.1.1.4), no gene assigned.
- 4-hydroxyphenyllactate [cytosol] + H+ [cytosol] ⇌ 4-hydroxyphenyllactate [extracellular] + H+ [extracellular]. Transport of 3- (4-Hydroxyphenyl)Lactate (EC 3.1.1.4), no gene assigned.
- 3-(3-Hydroxy-Phenyl)Propionate Hydroxy Derivative Glucuronide [cytosol] ⇌ 3-(3-Hydroxy-Phenyl)Propionate Hydroxy Derivative Glucuronide [extracellular]. transport of 3-(3-Hydroxy-Phenyl)Propionate Hydroxy... (cytosol to extracellular) (EC 3.1.1.4), no gene assigned. PMID 11375750.
- hydracrylate [cytosol] ⇌ hydracrylate [extracellular]. Transpot of 3-Hydroxypropionate (EC 3.1.1.4), no gene assigned.
- 3-methoxytyramine [cytosol] ⇌ 3-methoxytyramine [extracellular]. Transport of 3-Methoxytyramine, Diffusion (EC 3.1.1.4), no gene assigned.
- 3-ureidoisobutyrate [cytosol] ⇌ 3-ureidoisobutyrate [extracellular]. Transport of 3-Ureidoisobutyrate, Diffusion (EC 3.1.1.4), no gene assigned.
- 4-acetamidobutanoate [extracellular] ⇌ 4-acetamidobutanoate [cytosol]. Diffusion of 4-Acetamidobutanoate (EC 3.1.1.4), no gene assigned.
- gamma-butyrobetaine [cytosol] + Na+ [cytosol] ⇌ gamma-butyrobetaine [extracellular] + Na+ [extracellular]. Transport of 4- (Trimethylammonio)Butanoate, Sodium Symport (EC 3.1.1.4), no gene assigned.
- gamma-butyrobetaine [cytosol] + H+ [cytosol] ⇌ gamma-butyrobetaine [extracellular] + H+ [extracellular]. Transport of 4- (Trimethylammonio)Butanoate, Proton Symport (EC 3.1.1.4), no gene assigned.
- 5,6-Dihydrouracil [cytosol] + Na+ [cytosol] ⇌ 5,6-Dihydrouracil [extracellular] + Na+ [extracellular]. Transport of 5, 6-Dihydrouracil, Sodium Symport (EC 3.1.1.4), no gene assigned.
- 5,6-Dihydrouracil [cytosol] ⇌ 5,6-Dihydrouracil [extracellular]. Transport of 5, 6-Dihydrouracil, Diffusion (EC 3.1.1.4), no gene assigned.
- 5(S)-HPETE [cytosol] + ATP [cytosol] + H2O [cytosol] → 5(S)-HPETE [extracellular] + ADP [cytosol] + H+ [cytosol] + Pi [cytosol]. Transport of 5(S)-HPETE, Active Transport (EC 3.1.1.4), no gene assigned. PMID 9831619, 5555776, 23104810.
- 5(S)-HPETE [cytosol] ⇌ 5(S)-HPETE [extracellular]. Transport of 5(S)-HPETE, Diffusion (EC 3.1.1.4), no gene assigned.
- D-Arabitol [extracellular] ⇌ D-Arabitol [cytosol]. D-Arabitol Transport via Diffusion (EC 3.1.1.4), no gene assigned.
- H+ [extracellular] + D-Arabitol [extracellular] ⇌ H+ [cytosol] + D-Arabitol [cytosol]. D-Arabitol Transport in via Proton Symporter (EC 3.1.1.4), no gene assigned.
- N-acetyl-L-glutamate [cytosol] ⇌ N-acetyl-L-glutamate [extracellular]. Transport of N-Acetyl-L-Glutamate, Diffusion (EC 3.1.1.4), no gene assigned.
- Acetyl-Glycine [mitochondria] ⇌ Acetyl-Glycine [cytosol]. Intra-Cellular Transport of Acetyl-Glycine (EC 3.1.1.4), no gene assigned. PMID 24816252.
- Acetyl-Glycine [cytosol] ⇌ Acetyl-Glycine [extracellular]. Extracellular Transport of Acetyl-Glycine (EC 3.1.1.4), no gene assigned. PMID 24816252.
- Acetyl-L-Lysine [mitochondria] ⇌ Acetyl-L-Lysine [cytosol]. Intracellular Transport of Acetyl-Lysine (EC 3.1.1.4), no gene assigned.
- Acetyl-L-Lysine [cytosol] ⇌ Acetyl-L-Lysine [extracellular]. Transport of Acetyl-Lysine, Extracellular (EC 3.1.1.4), no gene assigned.
- N-acetylornithine [cytosol] ⇌ N-acetylornithine [extracellular]. Diffusion of N(2)-Acetyl-L-Ornithine (EC 3.1.1.4), no gene assigned.
- Acetyl-Threonine [mitochondria] ⇌ Acetyl-Threonine [cytosol]. Intra-Cellular Transport of Acetyl-Threonine (EC 3.1.1.4), no gene assigned. PMID 24816252.
- Acetyl-Threonine [cytosol] ⇌ Acetyl-Threonine [extracellular]. Extracellular Transport of Acetyl-Threonine (EC 3.1.1.4), no gene assigned. PMID 24816252.
- adipic acid [cytosol] ⇌ adipic acid [extracellular]. Transport of adipic acid, Diffusion (EC 3.1.1.4), no gene assigned. PMID 20086080, 16829065, 19801636, 10446294.
- 2-hydroxyadipic acid [cytosol] ⇌ 2-hydroxyadipic acid [extracellular]. Secretion of 2-hydroxyadipic acid (EC 3.1.1.4), no gene assigned.
- allantoin [cytosol] ⇌ allantoin [extracellular]. Transport of Allantoin (EC 3.1.1.4), no gene assigned.

Subsystem: Transport reactions